1354.41 (emmamglass/Bacterial_Pathogens_GENRE_Database): Aminoacyl-tRNA biosynthesis
Organism: Enterococcus hirae
21 reactions and 38 genes.
The model file names no subsystems; reactions are grouped by the subsystem or pathway that their identifiers have in BiGG, VMH, KEGG or MetaCyc, so a group may be only a fragment of its pathway.
The model names genes by KEGG entries, such as sco:SCO6384. These are probably homologs, not this organism's own genes.

1. L-Lysine:tRNALys ligase (AMP-forming) (rxn30164_c), EC 6.1.1.6
   L-Lysine + tRNA(Lys) + ATP ⇌ L-Lysyl-tRNA + PPi + AMP  (cytosol)
   Genes: sco:SCO6384 or sng:SNE_A16900 or ahk:NCTC10172_01115 or ehr:EHR_05820 or kau:B6264_11310 or raj:RA11412_0422

2. L-Phenylalanine:tRNA(Ala) ligase (AMP-forming) (rxn30163_c), EC 6.1.1.20
   L-Phenylalanine + tRNA(Phe) + ATP ⇌ L-Phenylalanyl-tRNA(Phe) + PPi + AMP + H+  (cytosol)
   Genes: ehr:EHR_12530 or eav:EH197_14905 or kit:CFP65_1165 or edu:LIU_07385

3. Arginyl-tRNA synthetase (rxn30352_c), EC 6.1.1.19
   L-Arginine + tRNA(Arg) + ATP ⇌ L-Arginyl-tRNA + PPi + AMP + H+  (cytosol)
   Genes: ehr:EHR_10235

4. Histidyl-tRNA synthetase (rxn30394_c), EC 6.1.1.21
   L-Histidine + tRNA(His) + ATP ⇌ L-Histidyl-tRNA(His) + PPi + AMP + H+  (cytosol)
   Genes: ehr:EHR_06755

5. L-Valine:tRNAVal ligase (AMP-forming) (rxn35534_c), EC 6.1.1.9
   L-Valine + tRNA(Val) + ATP ⇌ L-Valyl-tRNA(Val) + PPi + AMP + H+  (cytosol)
   Genes: ehr:EHR_07760

6. Glycine:tRNA(Gly) ligase (AMP-forming) (rxn35213_c), EC 6.1.1.14
   tRNA(Gly) + ATP + Glycine ⇌ Glycyl-tRNA(Gly) + PPi + AMP + H+  (cytosol)
   Genes: ehr:EHR_08885 or ehr:EHR_08890

7. L-Tyrosine:tRNA(Tyr) ligase (AMP-forming) (rxn30167_c), EC 6.1.1.1
   tRNA(Tyr) + ATP + L-Tyrosine ⇌ L-Tyrosyl-tRNA(Tyr) + PPi + AMP + H+  (cytosol)
   Genes: ehr:EHR_03465 or mbc:MYB_02065

8. L-Tryptophan -tRNA(Trp) ligase (AMP-forming) (rxn30443_c), EC 6.1.1.2
   L-Tryptophan + tRNA(Trp) + ATP ⇌ L-Tryptophanyl-tRNA(Trp) + PPi + AMP + H+  (cytosol)
   Genes: ehr:EHR_12525

9. L-Serine:tRNA(Ser) ligase (AMP-forming) (rxn06446_c), EC 6.1.1.11
   tRNA(Ser) + ATP + L-Serine ⇌ L-Seryl-tRNA(Ser) + PPi + AMP + 2 H+  (cytosol)
   Genes: ehr:EHR_04995

10. L-Proline:tRNA(Pro) ligase (AMP-forming) (rxn06445_c), EC 6.1.1.15
   tRNA(Pro) + L-Proline + ATP ⇌ L-Prolyl-tRNA(Pro) + PPi + AMP + 2 H+  (cytosol)
   Genes: cthm:CFE_1550 or ehr:EHR_10280 or faa:HMPREF0389_01174

11. L-Threonine:tRNA(Thr) ligase (AMP-forming) (rxn30166_c), EC 6.1.1.3
   tRNA(Thr) + ATP + L-Threonine ⇌ L-Threonyl-tRNA(Thr) + PPi + AMP + 2 H+  (cytosol)
   Genes: ehr:EHR_14070

12. Asparaginyl-Trna Synthetase, Miotchondrial (rxn30354_c), EC 6.1.1.22
   tRNA(Asn) + ATP + L-Asparagine ⇌ PPi + AMP + H+ + Asn-tRNA(Asn)  (cytosol)
   Genes: ehr:EHR_09035

13. Asp-tRNA(Asn):L-glutamine amido-ligase (ADP-forming) (rxn11595_c), EC 6.3.5.6
   Asn-tRNA(Asn) + ADP + Phosphate + L-Glutamate + 2 H+ ⇌ Asp-tRNA(Asn) + H2O + ATP + L-Glutamine  (cytosol)
   Genes: ehr:EHR_10805 or ert:EUR_22340 or edu:LIU_09380 or ehr:EHR_10790

14. Glu-Trna(Gln):L-Glutamine Amido-Ligase(Adp-Forming) (rxn10534_c), EC 6.3.5.7
   L-Glutamine + Glu-tRNA(Gln) + H2O + ATP ⇌ L-Glutamate + Gln-tRNA(Gln) + ADP + Phosphate + H+  (cytosol)
   Genes: mru:mru_1426 or ehr:EHR_10805 or ert:EUR_22340 or edu:LIU_09380 or ehr:EHR_10790

15. Glutamate-Trna Ligase (Glutamyl-Trna Synthetase) (Glurs), Putative (rxn31244_c), EC 6.1.1.24
   tRNA(Gln) + ATP + L-Glutamate ⇌ PPi + AMP + Glu-tRNA(Gln)  (cytosol)
   Genes: ehr:EHR_05480

16. L-Leucine:tRNA(Leu) ligase (AMP-forming) (rxn30168_c), EC 6.1.1.4
   L-Leucine + tRNA(Leu) + ATP ⇌ L-Leucyl-tRNA + PPi + AMP + H+  (cytosol)
   Genes: ehr:EHR_05905

17. L-Cysteine:tRNA(Cys) ligase (AMP-forming) (rxn06435_c), EC 6.1.1.16
   tRNA(Cys) + ATP + L-Cysteine ⇌ L-Cysteinyl-tRNA(Cys) + PPi + AMP + H+  (cytosol)
   Genes: mpu:MYPU_1770 or ehr:EHR_05490

18. Isoleucyl-tRNA synthetase (rxn30401_c), EC 6.1.1.5
   tRNA(Ile) + ATP + L-Isoleucine ⇌ L-Isoleucyl-tRNA(Ile) + PPi + AMP + H+  (cytosol)
   Genes: ehr:EHR_00330 or gxl:H845_2502

19. Aspartyl-tRNA synthetase (rxn30161_c), EC 6.1.1.12, 6.1.1.23
   tRNA(Asp) + ATP + L-Aspartate ⇌ L-Aspartyl-tRNA(Asp) + PPi + AMP + H+  (cytosol)
   Genes: ehr:EHR_06760

20. L-Methionine:tRNAMet ligase (AMP-forming) (rxn30165_c), EC 6.1.1.10
   tRNA(Met) + ATP + L-Methionine ⇌ PPi + AMP + H+ + L-Methionyl-tRNA  (cytosol)
   Genes: ehr:EHR_07280

21. Alanine---Trna Ligase (rxn34556_c), EC 6.1.1.7
   tRNA(Ala) + ATP + L-Alanine ⇌ L-Alanyl-tRNA + PPi + AMP + H+  (cytosol)
   Genes: ehr:EHR_12215

Genes: mru:mru_1426, ehr:EHR_10805, ert:EUR_22340, edu:LIU_09380, ehr:EHR_10790, sco:SCO6384, sng:SNE_A16900, ahk:NCTC10172_01115, ehr:EHR_05820, kau:B6264_11310, raj:RA11412_0422, ehr:EHR_12530, eav:EH197_14905, kit:CFP65_1165, edu:LIU_07385, ehr:EHR_10235, ehr:EHR_05480, ehr:EHR_06755, ehr:EHR_07760, ehr:EHR_08885, ehr:EHR_08890, ehr:EHR_03465, mbc:MYB_02065, ehr:EHR_12525, ehr:EHR_04995, cthm:CFE_1550, ehr:EHR_10280, faa:HMPREF0389_01174, ehr:EHR_14070, ehr:EHR_09035, ehr:EHR_05905, mpu:MYPU_1770, ehr:EHR_05490, ehr:EHR_00330, gxl:H845_2502, ehr:EHR_06760, ehr:EHR_07280, ehr:EHR_12215